Automatically generated from KEGG database (eljungqvist/eciGEL): Glycine, serine and threonine metabolism
Organism: an organism or community that the file does not name
11 reactions and 12 genes.

- L-Serine → Ammonia + Pyruvate + H+ in the cytosol. L-serine ammonia-lyase (EC 4.3.1.17, 4.3.1.19), encoded by IB49_00900 or IB49_16150. Included by getKEGGModelForOrganism (using HMMs)
- D-Serine → Ammonia + Pyruvate + H+ in the cytosol. D-serine ammonia-lyase (EC 4.3.1.18), encoded by IB49_01480. Included by getKEGGModelForOrganism (using HMMs)
- CoA + L-2-Amino-3-oxobutanoic acid → Acetyl-CoA + Glycine in the cytosol. Acetyl-CoA:glycine C-acetyltransferase (EC 2.3.1.29), encoded by IB49_02360. Included by getKEGGModelForOrganism (using HMMs)
- H2O + Oxygen + Sarcosine → Hydrogen peroxide + Glycine + Formaldehyde in the cytosol. sarcosine:oxygen oxidoreductase (demethylating) (EC 1.5.3.1), encoded by IB49_17395. Included by getKEGGModelForOrganism (using HMMs)
- L-Serine + Hydrogen sulfide ⇌ H2O + L-Cysteine in the cytosol. L-serine hydro-lyase (adding hydrogen sulfide, L-cysteine-forming) (EC 4.2.1.22), encoded by IB49_17970. Included by getKEGGModelForOrganism (using HMMs)
- ATP + L-Homoserine → ADP + H+ + O-Phospho-L-homoserine in the cytosol. ATP:L-homoserine O-phosphotransferase (EC 2.7.1.39), encoded by IB49_06910. Included by getKEGGModelForOrganism (using HMMs)
- H2O + O-Phospho-L-homoserine → Orthophosphate + L-Threonine in the cytosol. O-phospho-L-homoserine phosphate-lyase (adding water;L-threonine-forming) (EC 4.2.3.1), encoded by IB49_06915 or IB49_00840. Included by getKEGGModelForOrganism (using HMMs)
- L-Threonine → Glycine + Acetaldehyde in the cytosol. L-Threonine acetaldehyde-lyase, no gene assigned.
- L-Glutamate + L-Aspartate 4-semialdehyde ⇌ 2-Oxoglutarate + L-2,4-Diaminobutanoate in the cytosol. L-2,4-diaminobutyrate:2-oxoglutarate 4-aminotransferase (EC 2.6.1.76), encoded by IB49_17520. Included by getKEGGModelForOrganism (using HMMs)
- NADP+ + Choline ⇌ NADPH + H+ + Betaine aldehyde in the cytosol. rxn12191 (EC 1.1.1.1), encoded by IB49_13915. Included by getKEGGModelForOrganism (using HMMs)
- H2O + NADP+ + Betaine aldehyde → NADPH + 2 H+ + Betaine in the cytosol. p-Cumic alcohol:NADP+ oxidoreductase (EC 1.2.1.8), encoded by IB49_05715. Included by getKEGGModelForOrganism (using HMMs)